A KEGG organism pathway
Organism: Asticcacaulis sp. MM231 (Prokaryotes > Bacteria > Alphaproteobacteria > Asticcacaulis)
Derived from the reference map by orthology, which does not show that the pathway is active here.
Only part of this genome's gene assignments is listed here.

Genes:
  luxA (MMA231_04350): alkanal monooxygenase alpha chain [K00494; EC 1.14.14.3]
  plcN_1 (MMA231_01332): phospholipase C [K01114; EC 3.1.4.3]
  plcN_2 (MMA231_02317): phospholipase C [K01114; EC 3.1.4.3]
  plcN_3 (MMA231_03679): phospholipase C [K01114; EC 3.1.4.3]
  aroH (MMA231_02286): 3-deoxy-7-phosphoheptulonate synthase [K01626; EC 2.5.1.54]
  trpE (MMA231_01967): anthranilate synthase component I [K01657; EC 4.1.3.27]
  trpG (MMA231_01969): anthranilate synthase component II [K01658; EC 4.1.3.27]
  secA (MMA231_00422): preprotein translocase subunit SecA [K03070; EC 7.4.2.8]
  secB_1 (MMA231_00165): preprotein translocase subunit SecB [K03071]
  secB_2 (MMA231_04235): preprotein translocase subunit SecB [K03071]
  secE (MMA231_02098): preprotein translocase subunit SecE [K03073]
  secY (MMA231_02785): preprotein translocase subunit SecY [K03076]
  ffh (MMA231_00071): signal recognition particle subunit SRP54 [K03106; EC 3.6.5.4]
  ftsY (MMA231_00340): fused signal recognition particle receptor [K03110]
  yajC (MMA231_01641): preprotein translocase subunit YajC [K03210]
  yidC_2 (MMA231_01157): YidC/Oxa1 family membrane protein insertase [K03217]
  hfq (MMA231_01929): host factor-I protein [K03666]
  kdpE_1 (MMA231_00604): two-component system, OmpR family, KDP operon response regulator KdpE [K07667]
  kdpE_2 (MMA231_01278): two-component system, OmpR family, KDP operon response regulator KdpE [K07667]
  MMA231_00781: hypothetical protein [K09823]
  ribD (MMA231_02028): diaminohydroxyphosphoribosylaminopyrimidine deaminase / 5-amino-6-(5-phosphoribosylamino)uracil reductase [K11752; EC 3.5.4.26, 1.1.1.193]
  ttgC_1 (MMA231_00565): outer membrane protein, multidrug efflux system [K18139]
  ttgC_2 (MMA231_00620): outer membrane protein, multidrug efflux system [K18139]
  oprM_1 (MMA231_02241): outer membrane protein, multidrug efflux system [K18139]
  oprM_2 (MMA231_02718): outer membrane protein, multidrug efflux system [K18139]
  oprM_3 (MMA231_03477): outer membrane protein, multidrug efflux system [K18139]
  gadC (MMA231_00641): glutamate:GABA antiporter [K20265]
  virB4_2 (MMA231_03669): type IV secretion system protein TrbE [K20530; EC 7.4.2.8]
  virB4_3 (MMA231_04162): type IV secretion system protein TrbE [K20530; EC 7.4.2.8]

Name of this pathway: Quorum sensing - Asticcacaulis sp. MM231
KEGG pathway astm02024
Class: Cellular Processes > Cellular community - prokaryotes
